One subsystem of Lactobacillus paracasei subsp. paracasei CNCM I-4649 (Tjmoutinho/Lactobacillus), a genome-scale metabolic model of Lacticaseibacillus paracasei subsp. paracasei: 7 reactions and 3 genes.
The model file names no subsystems; reactions are grouped by the subsystem or pathway that their identifiers have in BiGG, VMH, KEGG or MetaCyc, so a group may be only a fragment of its pathway.

1. rxn04723, EC 1.2.1.-
   H2O + NAD + 3-Methylsalicylaldehyde ⇌ NADH + 2 H+ + 3-Methylsalicylate  (cytosol)
   Genes: 1256211_._3_._peg_._2148

2. (2-naphthyl)methanol:NAD+ oxidoreductase, EC 1.1.1.1
   NAD + (2-Naphthyl)methanol ⇌ NADH + H+ + 2-Naphthaldehyde  (cytosol)
   Genes: 1256211_._3_._peg_._2358 or 1256211_._3_._peg_._239

3. rxn04737, EC 1.2.1.-
   H2O + NAD + 2-Naphthaldehyde ⇌ NADH + 2 H+ + 2-Naphthoic acid  (cytosol)
   Genes: 1256211_._3_._peg_._2148

4. salicylaldehyde:NAD+ oxidoreductase, EC 1.2.1.-, 1.2.1.65
   H2O + NAD + Salicylaldehyde ⇌ NADH + 2 H+ + SALC  (cytosol)
   Genes: 1256211_._3_._peg_._2148

5. 1-hydroxymethylnaphthalene:NAD+ oxidoreductase, EC 1.1.1.1
   NAD + 1-Naphthalenemethanol ⇌ NADH + H+ + 1-Naphthaldehyde  (cytosol)
   Genes: 1256211_._3_._peg_._2358 or 1256211_._3_._peg_._239

6. rxn04727, EC 1.2.1.-
   H2O + NAD + 1-Naphthaldehyde ⇌ NADH + 2 H+ + 1-Naphthoic acid  (cytosol)
   Genes: 1256211_._3_._peg_._2148

7. rxn04744, EC 1.2.1.-
   H2O + NAD + 4-Hydroxymethylsalicylaldehyde ⇌ NADH + 2 H+ + 4-Hydroxymethylsalicylate  (cytosol)
   Genes: 1256211_._3_._peg_._2148

Subsystem: Naphthalene degradation